One subsystem of Generated by homology with MetaCyc database (JunGeng/Microbiota-D3), a genome-scale metabolic model of [Ruminococcus] lactaris ATCC 29176: 7 reactions and 7 genes.

1. 4-hydroxy-tetrahydrodipicolinate synthase, EC 4.3.3.7
   L-aspartate 4-semialdehyde + pyruvate -> (2S,4S)-4-hydroxy-2,3,4,5-tetrahydrodipicolinate + H+ + H2O  (system)
   Genes: dapA
   Evidence: PMID 20503968

2. 4-hydroxy-tetrahydrodipicolinate reductase, EC 1.17.1.8
   (2S,4S)-4-hydroxy-2,3,4,5-tetrahydrodipicolinate + NADH-P-OR-NOP + H+ -> (S)-2,3,4,5-tetrahydrodipicolinate + NAD(P)+ + H2O  (system)
   Genes: dapB
   Evidence: PMID 4378965

3. L,L-diaminopimelate aminotransferase, EC 2.6.1.83
   2-oxoglutarate + L,L-diaminopimelate <-> (S)-2,3,4,5-tetrahydrodipicolinate + L-glutamate + H+ + H2O  (system)
   Genes: NQ541_RS10075

4. diaminopimelate epimerase, EC 5.1.1.7
   L,L-diaminopimelate <-> meso-diaminopimelate  (system)
   Genes: dapF

5. diaminopimelate decarboxylase, EC 4.1.1.20
   meso-diaminopimelate + H+ -> CO2 + L-lysine  (system)
   Genes: NQ541_RS07175

6. aspartate kinase;aspartokinase, EC 2.7.2.4
   ATP + L-aspartate -> ADP + L-aspartyl-4-phosphate  (system)
   Genes: NQ541_RS05490

7. aspartate semialdehyde dehydrogenase;aspartate-beta-semialdehyde dehydrogenase;aspartate-semialdehyde dehydrogenase, EC 1.2.1.11
   L-aspartate 4-semialdehyde + NADP+ + phosphate <-> L-aspartyl-4-phosphate + NADPH + H+  (system)
   Genes: asd

Subsystem: L-lysine biosynthesis VI